AGORA2 Escherichia coli P0304777 7: Glyoxylate and dicarboxylate metabolism
Organism: Escherichia coli P0304777 7
17 reactions and 25 genes.

1. Formate Dehydrogenase, EC 1.2.1.2
   Formate + NAD+ => CO2 + NADH  (cytosol)
   Genes: ECP03047777_RS16430 or (ECP03047777_RS16445 or ECP03047777_RS16440) or ECP03047777_RS16435 or ECP03047777_RS16155 or ECP03047777_RS04290 or ECP03047777_RS04300 or ECP03047777_RS04295 or ECP03047777_RS04280

2. Glycolaldehyde dehydrogenase, EC 1.2.1.21
   glycolaldehyde + H2O + NAD+ <=> glycolate + 2 H+ + NADH  (cytosol)
   Genes: ECP03047777_RS16755

3. Glycolate oxidase, EC 1.1.3.15
   glycolate + O2 => glyoxylate + Hydrogen peroxide  (cytosol)
   Genes: ECP03047777_RS08715 and unknown gene

4. glyoxalate carboligase, EC 4.1.1.47
   2 glyoxylate + H+ => 2-Hydroxy-3-oxopropanoate + CO2  (cytosol)
   Genes: ECP03047777_RS21340

5. hydroxypyruvate isomerase, EC 5.3.1.22
   3-hydroxypyruvate <=> 2-Hydroxy-3-oxopropanoate  (cytosol)
   Genes: ECP03047777_RS21335 or ECP03047777_RS10050

6. tartronate semialdehyde reductase irreversible
   2-Hydroxy-3-oxopropanoate + H+ + NADH => D-glycerate + NAD+  (cytosol)
   Genes: ECP03047777_RS07945 or ECP03047777_RS21330

7. tartronate semialdehyde reductase, NADP, EC 1.1.1.60
   2-Hydroxy-3-oxopropanoate + H+ + NADPH <=> D-glycerate + NADP+  (cytosol)
   Genes: ECP03047777_RS07945 or ECP03047777_RS21330

8. Glyoxylate synthase, reversible, EC 2.3.3.9
   CoA + H+ + L-malate <=> Acetyl-CoA + glyoxylate + H2O  (cytosol)
   Genes: 1116168.3.3207_45.peg or 1116168.3.4278_44.peg

9. Glycolate oxidase, EC 1.1.3.15
   glycolate + Ubiquinone-8 => glyoxylate + Ubiquinol-8  (cytosol)
   Genes: ECP03047777_RS08725 and ECP03047777_RS08715 and ECP03047777_RS08720

10. Glycolate oxidase, EC 1.1.3.15
   glycolate + Menaquinone 8 => glyoxylate + Menaquinol 8  (cytosol)
   Genes: ECP03047777_RS08725 and ECP03047777_RS08715 and ECP03047777_RS08720

11. Glycolate oxidase, EC 1.1.3.15
   2-Demethylmenaquinone 8 + glycolate => 2-Demethylmenaquinol 8 + glyoxylate  (cytosol)
   Genes: ECP03047777_RS08715 and ECP03047777_RS08725 and ECP03047777_RS08720

12. lacaldehyde reductase (S-propane-1,2-diol forming), EC 1.1.1.77
   H+ + (S)-lactaldehyde + NADH <=> (S)-propane-1,2-diol + NAD+  (cytosol)
   Genes: ECP03047777_RS09695

13. Phosphoglycolate Phosphatase, EC 3.1.3.18
   2-phosphonatoglycolate(3-) + H2O => glycolate + phosphate  (cytosol)
   Genes: ECP03047777_RS06915

14. (R,R)-tartrate carboxy-lyase (D-glycerate-forming), irreversible
   H+ + L-tartrate => CO2 + D-glycerate  (cytosol)
   Genes: ECP03047777_RS14670 and ECP03047777_RS14670

15. L(+)-tartrate dehydratase, EC 4.2.1.32
   L-tartrate => H2O + Oxaloacetate  (cytosol)
   Genes: ECP03047777_RS08255 or ECP03047777_RS08260

16. tartrate dehydrogenase, EC 1.1.1.93
   NAD+ + L-tartrate <=> H+ + NADH + Oxaloglycolate  (cytosol)
   Genes: ECP03047777_RS14670 and ECP03047777_RS14670

17. meso-Tartaric acid:NAD+ oxidoreductase, EC 1.1.1.93
   NAD+ + meso-Tartrate <=> H+ + NADH + Oxaloglycolate  (cytosol)
   Genes: ECP03047777_RS14670 and ECP03047777_RS14670